One subsystem of Mada85 (Talon-Jost/SynCom), a genome-scale metabolic model of an organism or community that the file does not name: 12 reactions and 17 genes.

- H+ + H2CO3 <=> H2O + CO2 in the cytosol. carbonate hydro-lyase (carbon-dioxide-forming) (EC 4.2.1.1), encoded by (gnl_DSMZ_unitig_0_quiver_consensus_2700851_2701951 or gnl_DSMZ_unitig_0_quiver_consensus_458379_459596) and gnl_DSMZ_unitig_0_quiver_consensus_464276_465205. KEGG R00132, R10092; MetaNetX MNXR100482.
- Malyl-CoA <=> Glyoxalate + Acetyl-CoA in the cytosol. (3S)-3-carboxy-3-hydroxypropanoyl-CoA glyoxylate-lyase (acetyl-CoA-forming) (EC 4.1.3.24), encoded by gnl_DSMZ_unitig_0_quiver_consensus_699763_700818. KEGG R00473; MetaNetX MNXR106546.
- Acetyl-CoA + carboxybiotin => Malonyl-CoA + BIOT in the cytosol. Acetyl-CoA carbon-dioxide ligase (EC 2.1.3.15), no gene assigned.
- NADP + CoA + 3-Oxopropanoate <=> H+ + NADPH + Malonyl-CoA in the cytosol. 3-oxopropanoate:NADP+ oxidoreductase (CoA-malonylating) (EC 1.2.1.18), encoded by gnl_DSMZ_unitig_0_quiver_consensus_3275086_3273626. KEGG R00740; MetaNetX MNXR106663.
- Acetyl-CoA + Carboxybiotin-carboxyl-carrier protein => Malonyl-CoA + Holo-[carboxylase] in the cytosol. Acetyl-CoA:carbon-dioxide ligase (ADP-forming) (EC 2.1.3.15), no gene assigned. KEGG R04386; MetaNetX MNXR95220.
- ATP + H2CO3 + Holo-[carboxylase] => Phosphate + H+ + ADP + Carboxybiotin-carboxyl-carrier protein in the cytosol. biotin-carboxyl-carrier-protein:carbon-dioxide ligase (ADP-forming) (EC 6.3.4.14), encoded by gnl_DSMZ_unitig_0_quiver_consensus_1970388_1971767 or gnl_DSMZ_unitig_0_quiver_consensus_2400303_2402060 or gnl_DSMZ_unitig_0_quiver_consensus_522999_526190. KEGG R04385; MetaNetX MNXR96330.
- H+ + Glyoxalate + Propionyl-CoA <=> L-erythro-3-Methylmalyl-CoA in the cytosol. L-erythro-3-Methylmalyl-CoA glyoxylate-lyase (propanoyl-CoA-forming) (EC 4.1.3.24), encoded by gnl_DSMZ_unitig_0_quiver_consensus_699763_700818. KEGG R00934; MetaNetX MNXR106758.
- L-methylmalonyl-CoA <=> Succinyl-CoA in the cytosol. (R)-Methylmalonyl-CoA CoA-carbonylmutase (EC 5.4.99.2), encoded by gnl_DSMZ_unitig_0_quiver_consensus_576181_577962 and (gnl_DSMZ_unitig_0_quiver_consensus_578007_580178 or gnl_DSMZ_unitig_0_quiver_consensus_859133_861067). KEGG R00833; MetaNetX MNXR101661.
- ATP + H2CO3 + Propionyl-CoA => Phosphate + H+ + ADP + D-methylmalonyl-CoA in the cytosol. Propanoyl-CoA:carbon-dioxide ligase (ADP-forming) (EC 6.4.1.3), encoded by gnl_DSMZ_unitig_0_quiver_consensus_1953370_1954752 or gnl_DSMZ_unitig_0_quiver_consensus_2374985_2376556 or gnl_DSMZ_unitig_0_quiver_consensus_2390701_2389217. KEGG R01859; MetaNetX MNXR103100.
- L-methylmalonyl-CoA <=> D-methylmalonyl-CoA in the cytosol. Methylmalonyl-CoA epimerase (EC 5.1.99.1), no gene assigned. KEGG R02765; MetaNetX MNXR101657.
- 3-Hydroxypropanoyl-CoA <=> H2O + Acrylyl-CoA in the cytosol. 3-Hydroxypropionyl-CoA hydro-lyase (EC 4.2.1.17), encoded by gnl_DSMZ_unitig_0_quiver_consensus_3280824_3278668 or gnl_DSMZ_unitig_0_quiver_consensus_41899_44052 or gnl_DSMZ_unitig_0_quiver_consensus_708447_707575. KEGG R03045; MetaNetX MNXR100691.
- 4 H+ + ATP + H2CO3 + Butyryl-CoA => Phosphate + ADP + Ethylmalonyl-CoA in the cytosol. butanoyl-CoA:carbon-dioxide ligase (ADP-forming) (EC 6.4.1.3), encoded by gnl_DSMZ_unitig_0_quiver_consensus_1953370_1954752 or gnl_DSMZ_unitig_0_quiver_consensus_2374985_2376556 or gnl_DSMZ_unitig_0_quiver_consensus_2390701_2389217. KEGG R08924; MetaNetX MNXR112415.

Genes: gnl_DSMZ_unitig_0_quiver_consensus_2700851_2701951, gnl_DSMZ_unitig_0_quiver_consensus_458379_459596, gnl_DSMZ_unitig_0_quiver_consensus_464276_465205, gnl_DSMZ_unitig_0_quiver_consensus_699763_700818, gnl_DSMZ_unitig_0_quiver_consensus_3275086_3273626, gnl_DSMZ_unitig_0_quiver_consensus_576181_577962, gnl_DSMZ_unitig_0_quiver_consensus_578007_580178, gnl_DSMZ_unitig_0_quiver_consensus_859133_861067, gnl_DSMZ_unitig_0_quiver_consensus_1953370_1954752, gnl_DSMZ_unitig_0_quiver_consensus_2374985_2376556, gnl_DSMZ_unitig_0_quiver_consensus_2390701_2389217, gnl_DSMZ_unitig_0_quiver_consensus_3280824_3278668, gnl_DSMZ_unitig_0_quiver_consensus_41899_44052, gnl_DSMZ_unitig_0_quiver_consensus_708447_707575, gnl_DSMZ_unitig_0_quiver_consensus_1970388_1971767, gnl_DSMZ_unitig_0_quiver_consensus_2400303_2402060, gnl_DSMZ_unitig_0_quiver_consensus_522999_526190

Subsystem: 3-hydroxypropanoate cycle